ARGSYN-SUCC-PWY in an organism or community that the file does not name
Subsystem of BP (cumbof/muODE), a genome-scale metabolic model of an organism or community that the file does not name. It holds 4 reactions and 4 genes.

- H2O + 2 ATP + L-Glutamine + H2CO3 → 2 H+ + 2 ADP + Phosphate + L-Glutamate + Carbamoylphosphate in the cytosol. hydrogen-carbonate:L-glutamine amido-ligase (ADP-forming, carbamate-phosphorylating) (EC 6.3.5.5), encoded by ABXX02000001_1_31 and ABXX02000001_1_32.
- ATP + L-Aspartate + Citrulline → 2 H+ + AMP + PPi + L-Argininosuccinate in the cytosol. L-Citrulline:L-aspartate ligase (AMP-forming) (EC 6.3.4.5), encoded by ABXX02000003_1_359.
- L-Argininosuccinate ⇌ Fumarate + L-Arginine in the cytosol. 2-(Nomega-L-arginino)succinate arginine-lyase (fumarate-forming) (EC 4.3.2.1), encoded by ABXX02000003_1_358.
- 2 ATP + NH3 + H2CO3 → 2 H+ + 2 ADP + Phosphate + Carbamoylphosphate in the cytosol. rxn07456 (EC 6.3.5.5), encoded by ABXX02000001_1_31 and ABXX02000001_1_32.

Genes: ABXX02000001_1_31, ABXX02000001_1_32, ABXX02000003_1_358, ABXX02000003_1_359